A KEGG organism pathway
Organism: Plasmodium falciparum HB3 (Eukaryotes > Protists > Alveolates > Apicomplexans)
Derived from the reference map by orthology, which does not show that the pathway is active here.

[Interactions and regulation (reference wiring, genes placed by orthology)]
PFHG_03478 [PFEMP1] group (PFHG_03478 [PFEMP1], PFHG_02272 [PFEMP1], PFHG_02419 [PFEMP1], PFHG_02421 [PFEMP1], PFHG_02423 [PFEMP1], PFHG_03718 [PFEMP1], PFHG_03839 [PFEMP1], PFHG_03999 [PFEMP1], PFHG_04277 [PFEMP1], PFHG_04474 [PFEMP1], PFHG_04620 [PFEMP1], PFHG_04621 [PFEMP1], PFHG_04622 [PFEMP1], PFHG_04859 [PFEMP1], PFHG_04861 [PFEMP1], PFHG_04896 [PFEMP1], PFHG_04928 [PFEMP1], PFHG_05052 [PFEMP1], PFHG_05200 [PFEMP1], PFHG_05280 [PFEMP1], PFHG_05293 [PFEMP1], PFHG_05304 [PFEMP1], PFHG_05306 [PFEMP1], PFHG_05372 [PFEMP1], PFHG_05387 [PFEMP1], PFHG_05400 [PFEMP1], PFHG_05483 [PFEMP1], PFHG_05491 [PFEMP1], PFHG_05499 [PFEMP1], PFHG_05502 [PFEMP1], PFHG_05521 [PFEMP1], PFHG_05526 [PFEMP1], PFHG_05541 [PFEMP1], PFHG_05575 [PFEMP1], PFHG_05593 [PFEMP1], PFHG_05611 [PFEMP1], PFHG_04770 [PFEMP1], PFHG_03480 [PFEMP1], PFHG_02273 [PFEMP1], PFHG_04014 [PFEMP1], PFHG_04057 [PFEMP1], PFHG_03717 [PFEMP1], PFHG_02425 [PFEMP1], PFHG_04081 [PFEMP1], PFHG_02276 [PFEMP1], PFHG_04491 [PFEMP1], PFHG_04035 [PFEMP1], PFHG_02274 [PFEMP1], PFHG_02429 [PFEMP1], PFHG_04769 [PFEMP1], PFHG_03476 [PFEMP1], PFHG_04910 [PFEMP1], PFHG_04015 [PFEMP1], PFHG_04593 [PFEMP1], PFHG_02277 [PFEMP1], PFHG_04368 [PFEMP1]) binds Chondroitin 4-sulfate and Hyaluronic acid.
PFHG_03478 [PFEMP1] group binds Type II A antigen/Type II B antigen.

[Genes]
PFHG_02122: hypothetical protein [K13833]
PFHG_03401: conserved hypothetical protein [K13834]
PFHG_04104: conserved hypothetical protein [K13835]
PFHG_01049: circumsporozoite protein [K13836]
PFHG_04694: sporozoite surface protein 2 [K13837]
PFHG_03202: merozoite surface protein 1 [K13838]
PFHG_00788: merozoite surface protein 2 precursor [K13839]
PFHG_02492: merozoite Surface protein 3 [K13840]
PFHG_00790: merozoite surface protein 4 [K13841]
PFHG_00789: merozoite surface protein 5 [K13842]
PFHG_02493: merozoite Surface protein 6 [K13843]
PFHG_02732: merozoite Surface protein 8 [K13844]
PFHG_04324: apical membrane antigen 1 precursor [K13845]
PFHG_04988: erythrocyte-binding antigen EBA-175 [K13847]
PFHG_05132: hypothetical protein [K13848]
PFHG_03708: hypothetical protein similar to normocyte-binding protein 1 [K13849]
PFHG_05169: hypothetical protein [K13849]
PFHG_01877: conserved hypothetical protein [K13849]
PFHG_03478: conserved hypothetical protein [K13850]
PFHG_02272: pfEMP1 [K13850]
PFHG_02419: pfEMP1 [K13850]
PFHG_02421: pfEMP1 [K13850]
PFHG_02423: pfEMP1 [K13850]
PFHG_03718: pfEMP1 [K13850]
PFHG_03839: pfEMP1 [K13850]
PFHG_03999: pfEMP1 [K13850]
PFHG_04277: pfEMP1 [K13850]
PFHG_04474: pfEMP1 [K13850]
PFHG_04620: pfEMP1 [K13850]
PFHG_04621: pfEMP1 [K13850]
PFHG_04622: pfEMP1 [K13850]
PFHG_04859: pfEMP1 [K13850]
PFHG_04861: pfEMP1 [K13850]
PFHG_04896: pfEMP1 [K13850]
PFHG_04928: pfEMP1 [K13850]
PFHG_05052: pfEMP1 [K13850]
PFHG_05200: pfEMP1 [K13850]
PFHG_05280: pfEMP1 [K13850]
PFHG_05293: pfEMP1 [K13850]
PFHG_05304: pfEMP1 [K13850]
PFHG_05306: pfEMP1 [K13850]
PFHG_05372: pfEMP1 [K13850]
PFHG_05387: pfEMP1 [K13850]
PFHG_05400: pfEMP1 [K13850]
PFHG_05483: pfEMP1 [K13850]
PFHG_05491: pfEMP1 [K13850]
PFHG_05499: pfEMP1 [K13850]
PFHG_05502: pfEMP1 [K13850]
PFHG_05521: pfEMP1 [K13850]
PFHG_05526: pfEMP1 [K13850]
PFHG_05541: pfEMP1 [K13850]
PFHG_05575: pfEMP1 [K13850]
PFHG_05593: pfEMP1 [K13850]
PFHG_05611: pfEMP1 [K13850]
PFHG_04770: conserved hypothetical protein [K13850]
PFHG_03480: pfEMP1 [K13850]
PFHG_02273: conserved hypothetical protein [K13850]
PFHG_04014: conserved hypothetical protein [K13850]
PFHG_04057: hypothetical protein similar to variant-specific surface protein 1 [K13850]
PFHG_03717: conserved hypothetical protein [K13850]
PFHG_02425: conserved hypothetical protein [K13850]
PFHG_04081: conserved hypothetical protein [K13850]
PFHG_02276: conserved hypothetical protein [K13850]
PFHG_04491: conserved hypothetical protein [K13850]
PFHG_04035: conserved hypothetical protein [K13850]
PFHG_02274: conserved hypothetical protein [K13850]
PFHG_02429: conserved hypothetical protein [K13850]
PFHG_04769: conserved hypothetical protein [K13850]
PFHG_03476: hypothetical protein similar to variant-specific surface protein 1 [K13850]
PFHG_04910: conserved hypothetical protein [K13850]
PFHG_04015: conserved hypothetical protein [K13850]
PFHG_04593: conserved hypothetical protein [K13850]
PFHG_02277: conserved hypothetical protein [K13850]
PFHG_04368: conserved hypothetical protein [K13850]
PFHG_00715: rifin [K13851]
PFHG_03477: rifin [K13851]
PFHG_03479: rifin [K13851]
PFHG_03724: rifin [K13851]
PFHG_03994: rifin [K13851]
PFHG_04013: rifin [K13851]
PFHG_04275: rifin [K13851]
PFHG_04592: rifin [K13851]
PFHG_04671: rifin [K13851]
PFHG_04728: rifin [K13851]
PFHG_05050: rifin [K13851]
PFHG_05469: rifin [K13851]
PFHG_05533: rifin [K13851]
PFHG_04724: conserved hypothetical protein [K13851]
PFHG_03417: rifin [K13851]
PFHG_04587: rifin [K13851]
PFHG_03844: stevor [K13852]
PFHG_03668: stevor [K13852]
PFHG_03422: conserved hypothetical protein [K13852]
PFHG_05302: stevor [K13852]
PFHG_03420: stevor [K13852]
PFHG_03667: stevor [K13852]
PFHG_03993: stevor [K13852]
PFHG_04052: stevor [K13852]
PFHG_04344: stevor [K13852]
PFHG_04535: stevor [K13852]
PFHG_05217: stevor [K13852]
PFHG_05383: stevor [K13852]
PFHG_04788: stevor [K13852]
PFHG_04297: conserved hypothetical protein [K13852]

[Compounds on the reference map, across all species]
Nitric oxide; Chondroitin 4-sulfate; Type II B antigen; Type II A antigen; Hyaluronic acid

This pathway is Malaria - Plasmodium falciparum HB3.
KEGG pathway pfh05144
Class: Human Diseases > Infectious disease: parasitic

Plasmodium protozoa are parasites that account for malaria infection. Sporozoite forms of the parasite are injected by mosquito bites under the skin and are carried to the liver where they develop into the merozoite form. Sporozoite invasion of hepatocytes is mediated by parasite surface protein like CSP. Subsequent infection into red blood cells (RBCs) by merozoites causes malaria disease via aberrant cytokine production and sequestration of parasite-infected red blood cells (pRBCs) to host endothelium. Microvasculature sequestration in the brain brings about cerebral malaria that can results in death or persisting neurological impairment. PfEMP1 has been suggested as the key adhesive molecule of pRBCs.
